KBase model GCF_001262715.1: genome-scale metabolic model of Spiroplasma turonicum

The model has 777 reactions, 733 metabolites and 286 genes. Metabolites by compartment: cytosol 672, extracellular space 61.
The model file names no subsystems; reactions are grouped by the subsystem or pathway that their identifiers have in BiGG, VMH, KEGG or MetaCyc, so a group may be only a fragment of its pathway.

Subsystems (reactions, genes):
- Reactions with no subsystem: 160, 122
- Glycerophospholipid metabolism: 84, 8
- Exchange and demand reactions: 62, 0
- Pyrimidine metabolism: 44, 30
- Purine metabolism: 37, 28
- Transport: 35, 18
- Glycolysis / Gluconeogenesis: 19, 18
- Porphyrin and chlorophyll metabolism: 18, 2
- Transport, Inner Membrane: 17, 15
- Lipopolysaccharide biosynthesis: 16, 0
- Pantothenate and CoA biosynthesis: 13, 3
- Terpenoid backbone biosynthesis: 12, 6
- Ubiquinone and other terpenoid-quinone biosynthesis: 11, 0
- Nicotinate and nicotinamide metabolism: 10, 8
- Lipopolysaccharide Biosynthesis / Recycling: 10, 0
- Riboflavin metabolism: 9, 2
- Cysteine and methionine metabolism: 7, 3
- Amino sugar and nucleotide sugar metabolism: 7, 4
- Valine, leucine and isoleucine degradation: 7, 0
- Oxidative Phosphorylation: 6, 3
- Peptidoglycan biosynthesis: 6, 2
- One carbon pool by folate: 6, 3
- Pyruvate metabolism: 6, 5
- Inorganic Ion Transport and Metabolism: 5, 5
- Arginine and proline metabolism: 5, 2
- Phenylalanine metabolism: 5, 1
- Glycine, serine and threonine metabolism: 5, 1
- Pentose phosphate pathway: 5, 5
- Lysine biosynthesis: 5, 0
- Alanine, aspartate and glutamate metabolism: 5, 1
- Streptomycin biosynthesis: 5, 1
- Folate biosynthesis: 5, 1
- Cofactor and Prosthetic Group Biosynthesis: 4, 2
- Propanoate metabolism: 4, 4
- Thiamine metabolism: 4, 2
- Tyrosine metabolism: 4, 0
- Phenylalanine, tyrosine and tryptophan biosynthesis: 4, 0
- Fatty acid biosynthesis: 4, 0
- Histidine metabolism: 4, 0
- Methane metabolism: 3, 3
- Vitamin B6 metabolism: 3, 1
- Starch and sucrose metabolism: 3, 4
- Tryptophan metabolism: 3, 0
- Fatty Acid Degradation: 3, 0
- Valine, leucine and isoleucine biosynthesis: 3, 0
- Synthesis and degradation of ketone bodies: 3, 0
- D-Arginine and D-ornithine metabolism: 3, 0
- Benzoate degradation: 3, 0
- Taurine and hypotaurine metabolism: 2, 2
- Fructose and mannose metabolism: 2, 2
- Carbon fixation in photosynthetic organisms: 2, 2
- Glutathione metabolism: 2, 4
- Glycerolipid metabolism: 2, 2
- Pentose and glucuronate interconversions: 2, 1
- Caffeine metabolism: 2, 0
- beta-Alanine metabolism: 2, 0
- superpathway of chorismate metabolism: 2, 0
- Ascorbate and aldarate metabolism: 2, 0
- Aminobenzoate degradation: 2, 0
- D-Glutamine and D-glutamate metabolism: 2, 0
- Citrate cycle (TCA cycle): 2, 0
- Nitrogen metabolism: 2, 0
- Lipid A-core biosynthesis (E. coli K-12): 2, 0
- Valine, leucine, and isoleucine metabolism: 2, 0
- (aminomethyl)phosphonate degradation: 1, 1
- Transport, Vacuolar: 1, 0
- Purine and Pyrimidine Biosynthesis: 1, 1
- glycerol degradation I: 1, 1
- superpathway of phospholipid biosynthesis I (bacteria): 1, 2
- Peptidoglycan Metabolism: 1, 1
- Galactose metabolism: 1, 2
- Lipoic acid metabolism: 1, 1
- Lysine degradation: 1, 0
- Oxidoreduction of electron transfer metabolites: 1, 1
- rubber biosynthesis: 1, 1
- ATP biosynthesis: 1, 4
- Alternate Carbon Metabolism: 1, 3
- Carbohydrates and related molecules: 1, 3
- superpathway of methylglyoxal degradation: 1, 1
- aerobic respiration I (cytochrome c): 1, 1
- Channel-type facilitator: 1, 1
- Nucleotide Metabolism: 1, 1
- superpathway of histidine, purine, and pyrimidine biosynthesis: 1, 1
- sedoheptulose bisphosphate bypass: 1, 1
- Transport, periplasmatic: 1, 3
- Transport, extracellular: 1, 0
- L-lysine biosynthesis I: 1, 0
- hydrogen oxidation II (aerobic, NAD): 1, 0
- Alanine and Aspartate Metabolism: 1, 0
- D-Alanine metabolism: 1, 0
- L-malate degradation I: 1, 0
- Teichoic acid biosynthesis: 1, 0
- Biosynthesis of siderophore group nonribosomal peptides: 1, 0
- Fatty acid activation: 1, 0
- UTP and CTP dephosphorylation II: 1, 0
- Fatty acid synthesis: 1, 0
- superpathway of branched chain amino acid biosynthesis: 1, 0
- trehalose biosynthesis I: 1, 0
- Sulfur metabolism: 1, 0
- Naphthalene degradation: 1, 0
- Cell Envelope Biosynthesis: 1, 0
- superpathway of (Kdo)2-lipid A biosynthesis: 1, 0
- Chloroalkane and chloroalkene degradation: 1, 0
- Pyridoxine Metabolism: 1, 0
- Glyoxylate and dicarboxylate metabolism: 1, 0
- Cell wall biosynthesis: 1, 0
- Threonine and Lysine Metabolism: 1, 0

Biomass reaction GramNegativeBiomass auto biomass: 35.5403 H2O + 40.1102 ATP + 0.00309647 NAD + 0.00309647 NADP + 0.00309647 CoA + 0.00309647 FAD + 0.00309647 Pyridoxal phosphate + 0.00309647 S-Adenosyl-L-methionine + 0.219088 L-Glutamate + 0.00309647 Heme + 0.00309647 Mn2+ + 0.50987 Glycine + 0.00309647 Zn2+ + 0.427934 L-Alanine + 0.135407 GTP + 0.285438 L-Lysine + 0.200831 L-Aspartate + 0.00309647 GSH + 0.00309647 Sulfate + 0.246697 L-Arginine + 0.0841036 CTP + 0.219088 L-Glutamine + 0.179456 L-Serine + 0.00309647 TPP + 0.00309647 Cu2+ + 0.127801 L-Methionine + 0.0908319 UTP + 0.00309647 Ca2+ + 0.0472019 L-Tryptophan + 0.154519 L-Phenylalanine + 0.120677 L-Tyrosine + 0.0761465 L-Cysteine + 0.00309647 Tetrahydrofolate + 0.00309647 Cl- + 0.375389 L-Leucine + 0.0242938 dATP + 0.00309647 Putrescine + 0.0792636 L-Histidine + 0.184355 L-Proline + 0.200831 L-Asparagine + 0.00309647 Co2+ + 0.352233 L-Valine + 0.211073 L-Threonine + 0.00309647 Calomide + 0.00309647 10-Formyltetrahydrofolate + 0.00309647 K+ + 0.00309647 Riboflavin + 0.00775607 dGTP + 0.00309647 Mg + 0.00309647 Spermidine + 0.241799 L-Isoleucine + 0.00309647 5-Methyltetrahydrofolate + 0.00775607 dCTP + 0.0242938 TTP + 0.00309647 Siroheme + 0.0250106 Bactoprenyl diphosphate + 0.00309647 Fe2+ + 0.00309647 fe3 + 0.00309647 ACP + 0.00309647 2-Demethylmenaquinone 8 + 0.0250106 core oligosaccharide lipid A + 0.00309647 Menaquinone 8 + 0.010648 phosphatidylethanolamine dioctadecanoyl + 0.010648 Phosphatidylglycerol dioctadecanoyl + 0.00309647 Ubiquinone-8 + 0.0250106 Peptidoglycan polymer (n subunits) + 0.010648 Diisoheptadecanoylphosphatidylethanolamine + 0.010648 Dianteisoheptadecanoylphosphatidylethanolamine + 0.010648 Diisoheptadecanoylphosphatidylglycerol + 0.010648 Dianteisoheptadecanoylphosphatidylglycerol + 0.010648 Stearoylcardiolipin (B. subtilis) + 0.010648 Isoheptadecanoylcardiolipin (B. subtilis) + 0.010648 Anteisoheptadecanoylcardiolipin (B. subtilis) + Protein biosynthesis + DNA replication + RNA transcription => 40 ADP + 39.9969 Phosphate + 0.484618 PPi + 40 H+ + 0.00309647 Dimethylbenzimidazole + 0.00309647 Cobinamide + Biomass + 0.00309647 apo-ACP + 0.0250106 Peptidoglycan polymer (n-1 subunits)